Terpenoid backbone biosynthesis in Alistipes sp. CAG:268 (metagenomic species pangenome msp_0214)
Subsystem of Gut microbiome atlas model msp_0214, a genome-scale metabolic model of Alistipes sp. CAG:268 (metagenomic species pangenome msp_0214). It holds 16 reactions.
The model file names no subsystems; reactions are grouped by the subsystem or pathway that their identifiers have in BiGG, VMH, KEGG or MetaCyc, so a group may be only a fragment of its pathway.

1. (R)-Mevalonate:NAD+ oxidoreductase (CoA-acetylating) (rxn01500), EC 1.1.1.88
   2 NAD + CoA + Mevalonic acid <=> 2 NADH + 2 H+ + HMG-CoA  (cytosol)

2. ATP:(R)-5-phosphomevalonate phosphotransferase (rxn02322), EC 2.7.4.2
   ATP + 5-phosphomevalonate <=> ADP + 5-diphosphomevalonate  (cytosol)

3. ATP:(R)-5-diphosphomevalonate carboxy-lyase (dehydrating) (rxn00829), EC 4.1.1.33
   ATP + 5-diphosphomevalonate => ADP + Phosphate + CO2 + Isopentenyldiphosphate  (cytosol)

4. Isopentenyl-diphosphate delta3-delta2-isomerase (rxn00830), EC 5.3.3.2
   Isopentenyldiphosphate <=> DMAPP  (cytosol)

5. Dimethylallyl-diphosphate:isopentenyl-diphosphate (rxn01213), EC 2.5.1.1, 2.5.1.10, 2.5.1.29
   Isopentenyldiphosphate + DMAPP => PPi + Geranyldiphosphate  (cytosol)

6. Geranyl-diphosphate:isopentenyl-diphosphate geranyltrans-transferase (rxn01466), EC 2.5.1.1, 2.5.1.10, 2.5.1.29
   Isopentenyldiphosphate + Geranyldiphosphate => PPi + Farnesyldiphosphate  (cytosol)

7. trans,trans-Farnesyl-diphosphate:isopentenyl-diphosphate (rxn01486), EC 2.5.1.29
   Isopentenyldiphosphate + Farnesyldiphosphate => PPi + Geranylgeranyl diphosphate  (cytosol)

8. decaprenyl synthase (rxn10785), EC 2.5.1.91
   7 Isopentenyldiphosphate + Farnesyldiphosphate => 7 PPi + all trans Decaprenyl diphosphate  (cytosol)

9. di-trans,poly-cis-Decaprenyl-diphosphate:isopentenyl-diphosphate (rxn04308), EC 2.5.1.31
   7 Isopentenyldiphosphate + trans,trans,cis-Geranylgeranyl diphosphate => 7 PPi + Bactoprenyl diphosphate  (cytosol)

10. CTP: 2-C-Methyl-D-erythritol 4-phosphate cytidylyltransferase (rxn03907), EC 2.7.7.60
   CTP + 2-C-methyl-D-erythritol4-phosphate <=> PPi + 4--cytidine5-diphospho-2-C-methyl-D-erythritol  (cytosol)

11. ATP: 4-(Cytidine 5'-diphospho)-2-C-methyl-D-erythritol (rxn03908), EC 2.7.1.148
   ATP + 4--cytidine5-diphospho-2-C-methyl-D-erythritol <=> ADP + 2-phospho-4--cytidine5-diphospho-2-C-methyl-D-erythritol  (cytosol)

12. 2-Phospho-4-(cytidine 5'-diphospho)-2-C-methyl-D-erythritol (rxn03910), EC 4.6.1.12
   CMP + 2-C-methyl-D-erythritol2-4-cyclodiphosphate => 2-phospho-4--cytidine5-diphospho-2-C-methyl-D-erythritol  (cytosol)

13. 1-Deoxy-D-xylulose-5-phosphate isomeroreductase (rxn03958), EC 1.1.1.267
   NADP + 2-C-methyl-D-erythritol4-phosphate <=> NADPH + H+ + 1-deoxy-D-xylulose5-phosphate  (cytosol)

14. (E)-4-hydroxy-3-methylbut-2-en-1-yl-diphosphate:oxidized ferredoxinoxidoreductase (hydrating) (rxn14070), EC 1.17.7.1
   2-C-methyl-D-erythritol2-4-cyclodiphosphate + 2 Reducedferredoxin <=> H2O + 1-Hydroxy-2-methyl-2-butenyl 4-diphosphate + 2 Oxidizedferredoxin  (cytosol)

15. isopentenyl-diphosphate:NAD(P)+ oxidoreductase (rxn04113), EC 1.17.1.2
   NADPH + H+ + 1-Hydroxy-2-methyl-2-butenyl 4-diphosphate => H2O + NADP + Isopentenyldiphosphate  (cytosol)

16. 1-hydroxy-2-methyl-2-(E)-butenyl 4-diphosphate reductase (dmpp) (rxn08352), EC 1.17.1.2
   NADH + H+ + 1-Hydroxy-2-methyl-2-butenyl 4-diphosphate => H2O + NAD + DMAPP  (cytosol)